One subsystem of 1196178.3 (emmamglass/PATHGENN), a genome-scale metabolic model of Listeria monocytogenes serotype 1/2a str. 98-2035: 28 reactions and 39 genes.
The model file names no subsystems; reactions are grouped by the subsystem or pathway that their identifiers have in BiGG, VMH, KEGG or MetaCyc, so a group may be only a fragment of its pathway.
The model names genes by KEGG entries, such as spor:SporoP33_09465. These are probably homologs, not this organism's own genes.

- L-Arginine + H+ <-> Agmatine + CO2 in the cytosol. ARGDC (EC 4.1.1.19), encoded by spor:SporoP33_09465.
- H2O + Agmatine -> N-Carbamoylputrescine + NH3 in the cytosol. AGMATINE-DEIMINASE-RXN (EC 3.5.3.12), encoded by lmn:LM5578_2978 or lmo:lmo0040.
- (2S,4R)-2-amino-4-hydroxypentanedioate + 2-Oxoglutarate <-> (2R)-2-hydroxy-4-oxopentanedioate + L-Glutamate in the cytosol. L-erythro-4-Hydroxyglutamate:2-oxoglutarate aminotransferase (EC 2.6.1.1, 2.6.1.23), encoded by pfu:PF0522 or lmn:LM5578_2098.
- N-Acetylornithine + 2-Oxoglutarate <-> 2-Acetamido-5-oxopentanoate + L-Glutamate in the cytosol. 2-N-acetyl-L-ornithine:2-oxoglutarate 5-aminotransferase (EC 2.6.1.11), encoded by lmo:lmo1588.
- ATP + L-Glutamate <-> L-Glutamyl 5-phosphate + ADP in the cytosol. ATP-L-glutamate 5-phosphotransferase (EC 2.7.2.11), encoded by lmo:lmo1260.
- NADPH + H+ + L-Glutamyl 5-phosphate -> L-Glutamate5-semialdehyde + NADP + Phosphate in the cytosol. Glutamate-5-Semialdehyde Dehydrogenase, Glyoxysome (EC 1.2.1.41), encoded by lmn:LM5578_1397.
- L-Glutamate + N-Acetylornithine <-> Ornithine + N-Acetyl-L-glutamate in the cytosol. 2-N-acetyl-L-ornithine:L-glutamate N-acetyltransferase (EC 2.3.1.35), encoded by lmn:LM5578_1737.
- Ornithine -> L-Proline + NH3 in the cytosol. L-Ornithine Ammonia-Lyase (Cyclizing; L-Proline-Forming) (EC 4.3.1.12), encoded by car:cauri_1343.
- NADP + L-Proline <-> 1-Pyrroline-5-carboxylate + NADPH + 2 H+ in the cytosol. 1-pyrroline-5-carboxylate reductase (EC 1.5.1.2), encoded by fpla:A4U99_07255 or lmo:lmo1387 or lmo:lmo0396.
- NAD + L-Proline <-> NADH + 2 H+ + 1-Pyrroline-5-carboxylate in the cytosol. 1-pyrroline-5-carboxylate reductase (EC 1.5.1.2), encoded by fpla:A4U99_07255 or lmo:lmo1387 or lmo:lmo0396.
- L-Proline -> D-Proline in the cytosol. Proline Racemase (EC 5.1.1.4), encoded by hdi:HDIA_0807.
- Ornithine + Carbamoylphosphate -> Citrulline + Phosphate + H+ in the cytosol. Carbamoyl-phosphate:L-ornithine carbamoyltransferase (EC 2.1.3.3), encoded by kcr:Kcr_0501 or lmo:lmo1587.
- N-Acetyl-L-glutamate + ATP <-> n-acetylglutamyl-phosphate + ADP in the cytosol. ACETYLGLUTKIN-RXN (EC 2.7.2.8), encoded by lmn:LM5578_1736.
- NADPH + H+ + n-acetylglutamyl-phosphate <-> NADP + Phosphate + 2-Acetamido-5-oxopentanoate in the cytosol. N-Acetyl-G-Glutamyl-Phosphate Reductase, Irreversible, Mitochondrial (EC 1.2.1.38), encoded by lmo:lmo1591.
- Acetyl-CoA + L-Glutamate -> CoA + H+ + N-Acetyl-L-glutamate in the cytosol. Amino-Acid N-Acetyltransferase (EC 2.3.1.1), encoded by lmn:LM5578_1737.
- Putrescine + Acetyl-CoA -> N-Acetylputrescine + CoA + H+ in the cytosol. Acetyl-Coa:Putrescine N-Acetyltransferase (EC 2.3.1.57), encoded by zpr:ZPR_3595 or aarg:Aargi30884_21960 or fnu:FN1057 or lmn:LM5578_2599 or cbol:CGC65_18015 or lmo:lmo0009.
- trans-4-Hydroxy-L-proline + NAD <-> 3-Hydroxy-L-1-pyrroline-5-carboxylate + NADH + 2 H+ in the cytosol. HPROa (EC 1.5.1.2), encoded by fpla:A4U99_07255 or lmo:lmo1387 or lmo:lmo0396.
- NADP + trans-4-Hydroxy-L-proline <-> NADPH + 2 H+ + 3-Hydroxy-L-1-pyrroline-5-carboxylate in the cytosol. L-hydroxyproline dehydrogenase (NADP) (EC 1.5.1.2), encoded by fpla:A4U99_07255 or lmo:lmo1387 or lmo:lmo0396.
- trans-4-Hydroxy-L-proline <-> cis-4-Hydroxy-D-proline in the cytosol. trans-4-Hydroxy-L-proline 2-epimerase (EC 5.1.1.8), encoded by mpc:Mar181_0042.
- Creatinine + H2O <-> Creatine in the cytosol. Creatinine amidohydrolase (EC 3.5.2.10), encoded by crs:FQB35_12790 or lmn:LM5578_2169 or lmn:LM5578_0213.
- ATP + Creatine <-> Phosphocreatine + ADP + H+ in the cytosol. ATP:creatine N-phosphotransferase (EC 2.7.3.2), encoded by opr:Ocepr_1794.
- H2O + H+ + Creatinine <-> N-Methylhydantoin + NH3 in the cytosol. Creatinine iminohydrolase (EC 3.5.4.1, 3.5.4.21), encoded by sfa:Sfla_2548.
- 2 H2O + ATP + N-Methylhydantoin -> N-Carbamoylsarcosine + ADP + Phosphate + 2 H+ in the cytosol. N-Methylimidazolidine-2,4-dione amidohydrolase (ATP-hydrolysing) (EC 3.5.2.14), encoded by osg:BST96_03970.
- 4-Guanidinobutanamide + H2O -> 4-Guanidinobutanoate + NH3 in the cytosol. 4-Guanidinobutanamide amidohydrolase (EC 3.5.1.4), encoded by fbt:D770_25305 or lagg:B0E33_10030 or lmn:LM5578_0928 or lmn:LM5578_0257.
- gamma-L-Glutamylputrescine + H2O + O2 -> gamma-glutamyl-gamma-butyraldehyde + NH3 + H2O2 in the cytosol. rxn05124 (EC 1.4.3.-, 1.4.3.M3), encoded by bac:BamMC406_5161.
- H2O + L-Arginine -> NH3 + Citrulline in the cytosol. ARGININE-DEIMINASE-RXN (EC 3.5.3.6), encoded by lmn:LM5578_2973.
- Allophanate + H2O + 3 H+ -> 2 CO2 + 2 NH3 in the cytosol. Urea-1-carboxylate amidohydrolase (EC 3.5.1.54), encoded by ndp:E2C04_14660.
- D-Aspartate + 4-Hydroxy-2-oxoglutarate <-> 4-Hydroxy-L-glutamate + Oxaloacetate in the cytosol. D-Aspartate:2-oxoglutarate aminotransferase (EC 2.6.1.21), encoded by lmn:LM5578_1766.

Genes: spor:SporoP33_09465, pfu:PF0522, lmn:LM5578_2098, car:cauri_1343, zpr:ZPR_3595, aarg:Aargi30884_21960, fnu:FN1057, lmn:LM5578_2599, cbol:CGC65_18015, lmo:lmo0009, lmo:lmo1588, fpla:A4U99_07255, lmo:lmo1387, lmo:lmo0396, mpc:Mar181_0042, crs:FQB35_12790, lmn:LM5578_2169, lmn:LM5578_0213, lmn:LM5578_1736, lmo:lmo1260, kcr:Kcr_0501, lmo:lmo1587, sfa:Sfla_2548, lmn:LM5578_2978, lmo:lmo0040, hdi:HDIA_0807, fbt:D770_25305, lagg:B0E33_10030, lmn:LM5578_0928, lmn:LM5578_0257, opr:Ocepr_1794, lmn:LM5578_1397, lmn:LM5578_1737, osg:BST96_03970, bac:BamMC406_5161, lmn:LM5578_2973, ndp:E2C04_14660, lmo:lmo1591, lmn:LM5578_1766

Subsystem: Arginine and proline metabolism